One subsystem of Genome-scale model of Yarrowia lipolytica W29 (yhong075-sketch/iyali26_gem), a genome-scale metabolic model of Yarrowia lipolytica: 7 reactions and 10 genes.

- H2O + oxygen + Dopamine => ammonium + hydrogen peroxide + 3,4-Dihydroxyphenylacetaldehyde + H+_p+1 in the cytoplasm. 4-(2-Aminoethyl)-1,2-benzenediol:oxygen oxidoreductase(deaminating)(flavin-containing) (EC 1.4.3.-), encoded by YALI1_C25512g [YALI1C25512g] or YALI1_C31510g [YALI1C31510g].
- H2O + NAD + 3,4-Dihydroxyphenylacetaldehyde => H+_p+1 + NADH + 3,4-Dihydroxyphenylacetate in the cytoplasm. 3,4-Dihydroxyphenylacetaldehyde:NAD+ oxidoreductase (EC 1.2.1.3, 1.2.1.5, 1.2.1.29, 1.2.1.39), encoded by YALI1_D10197g [YALI1D10197g] or YALI1_F06858g [YALI1F06858g].
- S-adenosyl-L-methionine + 3,4-Dihydroxyphenylacetate => S-adenosyl-L-homocysteine + Homovanillate + H+_p+1 in the cytoplasm. S-Adenosyl-L-methionine:catechol O-methyltransferase (EC 2.1.1.6), encoded by YALI1_B04589g [YALI1B04589g].
- S-adenosyl-L-methionine + 3,4-dihydroxyphenylethyleneglycol => S-adenosyl-L-homocysteine + 3-methoxy-4-hydroxyphenylethyleneglycol in the cytoplasm. S-Adenosyl-L-methionine:catechol O-methyltransferase (EC 2.1.1.6), encoded by YALI1_B04589g [YALI1B04589g].
- NAD + 3,4-dihydroxyphenylethyleneglycol => H+_p+1 + NADH + 3,4-dihydroxymandelaldehyde in the cytoplasm. 3,4-dihydroxyphenylethyleneglycol:NAD+ oxidoreductase (EC 1.1.1.1, 1.1.1.284), encoded by COBRAProtein119 [YALI1A15227g] or YALI1_A16292g [YALI1A16292g] or YALI1_D33961g [YALI1D33961g] or COBRAProtein123 [YALI1E21128g] or YALI1_F13170g [YALI1F13170g].
- H2O + NAD + 3,4-dihydroxymandelaldehyde => H+_p+1 + NADH + 3,4-dihydroxymandelate in the cytoplasm. 3,4-Dihydroxymandelaldehyde:NAD+ oxidoreductase (EC 1.2.1.3, 1.2.1.5), encoded by YALI1_D10197g [YALI1D10197g] or YALI1_F06858g [YALI1F06858g].
- S-adenosyl-L-methionine + 3,4-dihydroxymandelate => S-adenosyl-L-homocysteine + 3-methoxy-4-hydroxymandelate in the cytoplasm. S-Adenosyl-L-methionine:catechol O-methyltransferase (EC 2.1.1.6), encoded by YALI1_B04589g [YALI1B04589g].

Subsystem: Tyrosine metabolism